One subsystem of AGORA2 Cutibacterium acnes TypeIA2 P acn33, a genome-scale metabolic model of Cutibacterium acnes TypeIA2 P acn33, version 2.01: 13 reactions and 12 genes.

- D-ribulose 5-phosphate(2-) -> 3,4-dihydroxy-2-butanone 4-phosphate + Formate + H+ in the cytosol. 3,4-Dihydroxy-2-butanone-4-phosphate synthase (EC 4.1.99.12), encoded by 1114966.3.1787_6.peg.
- 4-(1-D-Ribitylamino)-5-aminouracil + 3,4-dihydroxy-2-butanone 4-phosphate -> 6,7-Dimethyl-8-(1-D-ribityl)lumazine + 2 H2O + phosphate in the cytosol. riboflavin synthase (EC 2.5.1.9), encoded by 1114966.3.1786_8.peg.
- 2 6,7-Dimethyl-8-(1-D-ribityl)lumazine -> 4-(1-D-Ribitylamino)-5-aminouracil + Riboflavin in the cytosol. riboflavin synthase (EC 2.5.1.9), encoded by 1114966.3.1788_10.peg.
- ATP + Riboflavin -> ADP + FMN + H+ in the cytosol. Riboflavin Kinase (EC 2.7.1.26), encoded by 1114966.3.1535_17_19.peg.
- ATP + FMN + H+ -> FAD + Diphosphate in the cytosol. FMN Adenylyltransferase (EC 2.7.7.2), encoded by 1114966.3.1535_17_19.peg.
- 2,5-Diamino-6-(ribosylamino)-4-(3H)-pyrimidinone 5-phosphate + H2O + H+ -> 5-Amino-6-(5-phosphoribosylamino)uracil + Ammonium in the cytosol. diaminohydroxyphosphoribosylaminopryrimidine deaminase (25drapp) (EC 3.5.4.26), encoded by 1114966.3.1789_2_5.peg.
- 5-Amino-6-(5-phosphoribosylamino)uracil + H+ + NADPH -> 5-Amino-6-(5-phosphoribitylamino)uracil + NADP+ in the cytosol. 5-amino-6-(5-phosphoribosylamino)uracil reductase (EC 1.1.1.193), encoded by 1114966.3.1789_2_5.peg.
- 5-Amino-6-(5-phosphoribitylamino)uracil + H2O -> 4-(1-D-Ribitylamino)-5-aminouracil + phosphate in the cytosol. pyrimidine phosphatase (EC 3.1.3.-), no gene assigned.
- 4 Fe2+ + 4 H+ + O2 -> 4 Fe3+ + 2 H2O in the cytosol. Ferroxidase (EC 1.16.3.1), encoded by TIA2EST2_RS10475.
- GTP + 3 H2O -> 2,5-Diamino-6-hydroxy-4-(5-phosphoribosylamino)-pyrimidine + Formate + 2 H+ + Diphosphate in the cytosol. GTP cyclohydrolase II (EC 3.5.4.25), encoded by 1114966.3.1787_6.peg.
- 2,5-Diamino-6-hydroxy-4-(5-phosphoribosylamino)-pyrimidine + H2O + H+ -> 5-Amino-6-(5-phosphoribosylamino)uracil + Ammonium in the cytosol. diaminohydroxyphosphoribosylaminopyrimidine deaminase (EC 3.5.4.26), encoded by (TIA2EST2_RS08635 or WP_002518206.1) and TIA2EST2_RS08635.
- ATP + GTP -> AMP + Guanosine 3-diphosphate 5-triphosphate + H+ in the cytosol. GTP diphosphokinase (EC 2.7.6.5), encoded by TIA2EST2_RS05740 or WP_002524954.1.
- H2O + NMN -> phosphate + N-Ribosylnicotinamide in the cytosol. 5-Nucleotidase (dTMP) (EC 3.1.3.35, 3.1.3.5, 3.1.3.89), encoded by TIA2EST2_RS10270 or TIA2EST2_RS10265.

Subsystem: Vitamin B2 metabolism